Cardiolipin Biosynthesis CL(20:4(5Z,8Z,11Z,14Z)/20:3(11Z,14Z,17Z)/18:4(6Z,9Z,12Z,15Z)/20:3(11Z,14Z,17Z)) (SMP0333561)

Organism: Mus musculus
Category: Metabolite Pathway / Metabolic

Description:
Cardiolipin (CL) is an important component of the inner mitochondrial membrane where it constitutes about 20% of the total lipid composition. It is essential for the optimal function of numerous enzymes that are involved in mitochondrial energy metabolism (Wikipedia). Cardiolipin biosynthesis occurs mainly in the mitochondria, but there also exists an alternative synthesis route for CDP-diacylglycerol that takes place in the endoplasmic reticulum. This second route may supplement this pathway. All membrane-localized enzymes are coloured dark green in the image. First, dihydroxyacetone phosphate (or glycerone phosphate) from glycolysis is used by the cytosolic enzyme glycerol-3-phosphate dehydrogenase [NAD(+)] to synthesize sn-glycerol 3-phosphate. Second, the mitochondrial outer membrane enzyme glycerol-3-phosphate acyltransferase esterifies an acyl-group to the sn-1 position of sn-glycerol 3-phosphate to form 1-acyl-sn-glycerol 3-phosphate (lysophosphatidic acid or LPA). Third, the enzyme 1-acyl-sn-glycerol-3-phosphate acyltransferase converts LPA into phosphatidic acid (PA or 1,2-diacyl-sn-glycerol 3-phosphate) by esterifying an acyl-group to the sn-2 position of the glycerol backbone. PA is then transferred to the inner mitochondrial membrane to continue cardiolipin synthesis. Fourth, magnesium-dependent phosphatidate cytidylyltransferase catalyzes the conversion of PA into CDP-diacylglycerol. Fifth, CDP-diacylglycerol--glycerol-3-phosphate 3-phosphatidyltransferase synthesizes phosphatidylglycerophosphate (PGP). Sixth, phosphatidylglycerophosphatase and protein-tyrosine phosphatase dephosphorylates PGP to form phosphatidylglycerol (PG). Last, cardiolipin synthase catalyzes the synthesis of cardiolipin by transferring a phosphatidyl group from a second CDP-diacylglycerol to PG. It requires a divalent metal cation cofactor.

References:
PMID 3027100, PMID 3755721, PMID 3015943, PMID 1721057, PMID 16682971, PMID 16141072